Core_model_1_0_0_alpha (Toepfer-Lab/C3-C4_spectrum): alaninedegradationII(toD-lactate), alaninebiosynthesisII
Organism: an organism or community that the file does not name
3 reactions.

1. ALANINE-AMINOTRANSFERASE-RXN:Alanine aminotransferase (ALANINE_AMINOTRANSFERASE_RXN_c), EC 2.6.1.2
   2-KETOGLUTARATE + L-ALPHA-ALANINE <=> L-Glutamate + Pyruvate  (cytoplasm)

2. ALANINE-AMINOTRANSFERASE-RXN:Alanine aminotransferase (ALANINE_AMINOTRANSFERASE_RXN_m), EC 2.6.1.2
   2-KETOGLUTARATE + L-ALPHA-ALANINE <=> Pyruvate + L-Glutamate  (mitochondrion)

3. ALANINE-AMINOTRANSFERASE-RXN:Alanine aminotransferase (ALANINE_AMINOTRANSFERASE_RXN_x), EC 2.6.1.2
   L-ALPHA-ALANINE + 2-KETOGLUTARATE <=> L-Glutamate + Pyruvate  (peroxisome)